Model Exported from COBRA Toolbox (emilpaulitz/PCM): Glyoxylate and dicarboxylate metabolism
Organism: an organism or community that the file does not name
9 reactions and 10 genes.

1. Acetate:CoA ligase (AMP-forming), EC 6.2.1.1
   Adenosine 5-triphosphate + CoA + Acetate => Diphosphate, Pyrophosphate + Adenosine 5-monophosphate + [FA0705] CoA 2:0 [Acetyl coenzyme A]  (chloroplast)

2. acetyl-CoA:oxaloacetate C-acetyltransferase (thioester-hydrolysing), EC 2.3.3.1, 2.3.3.3, 2.3.3.5, 2.3.3.16
   H2O, water + [FA0705] CoA 2:0 [Acetyl coenzyme A] + Oxaloacetate => CoA + H+, proton + Citrate  (chloroplast)

3. L-glutamate:ferredoxin oxidoreductase (transaminating), EC 1.4.7.1
   alpha-Ketoglutarate, 2-Oxoglutarate + Glutamine + 2 H+, proton + 2 Reduced ferredoxin => 2 Glutamate + 2 Oxidized ferredoxin  (chloroplast)
   Genes: ATBla_1_2G40390 or ATBla_1_5G13020 or ATBla_1_5G52220

4. citrate hydro-lyase (cis-aconitate-forming), EC 4.2.1.3
   Citrate <=> H2O, water + cis-Aconitate  (chloroplast)
   Genes: ATBla_1_2G13710

5. isocitrate hydro-lyase (cis-aconitate-forming), EC 4.2.1.3
   Isocitrate <=> H2O, water + cis-Aconitate  (chloroplast)
   Genes: ATBla_1_2G13710

6. 10-formyltetrahydrofolate amidohydrolase, EC 3.5.1.10
   H2O, water + 10-Formyltetrahydrofolate => Formate + H+, proton + 5,6,7,8-Tetrahydrofolate  (chloroplast)
   Genes: GRMZM2G019437_T03.CDS or GRMZM2G155626_T01.CDS or GRMZM2G019437_T01.CDS or GRMZM2G019437_T02.CDS or GRMZM2G168281_T01.CDS
   Note: Evidence and GPR from Uniprot or BRENDA

7. D-glycerate:NAD+ 2-oxidoreductase, EC 1.1.1.26, 1.1.1.29, 1.1.1.81
   NADH + Hydroxypyruvate => NAD+ + Glycerate  (chloroplast)
   Note: Imported from aragem model, gpr from Uniprot

8. hydrogen-peroxide:hydrogen-peroxide oxidoreductase, EC 1.11.1.21, 1.11.1.6
   2 Hydrogen peroxide => 2 H2O, water + O2, oxygen  (chloroplast)
   Note: Imported from aragem model, gpr from Uniprot

9. D-glycerate:NADP+ 2-oxidoreductase, EC 1.1.1.79, 1.1.1.81
   NADPH + Hydroxypyruvate => NADP+ + Glycerate  (chloroplast)
   Genes: At1g17650
   Note: Imported from aragem model, gpr from Uniprot

Genes: ATBla_1_2G40390, ATBla_1_5G13020, ATBla_1_5G52220, ATBla_1_2G13710, At1g17650, GRMZM2G019437_T03.CDS, GRMZM2G155626_T01.CDS, GRMZM2G019437_T01.CDS, GRMZM2G019437_T02.CDS, GRMZM2G168281_T01.CDS